Propanoate metabolism in Gleimia coleocanis DSM 15436
Subsystem of 525245.3 (emmamglass/ProbioticsAndWomensHealth), a genome-scale metabolic model of Gleimia coleocanis DSM 15436. It holds 5 reactions and 6 genes.
The model file names no subsystems; reactions are grouped by the subsystem or pathway that their identifiers have in BiGG, VMH, KEGG or MetaCyc, so a group may be only a fragment of its pathway.
Gene identifiers with a prefix, such as tpy:CQ11_04365, appear to be sequence matches in KEGG and can belong to other species.

- Propionate + ATP <-> Propionyl phosphate + ADP in the cytosol. ATP:propanoate phosphotransferase (EC 2.7.2.1, 2.7.2.15), encoded by tpy:CQ11_04365.
- Propionyl-CoA + Phosphate <-> CoA + Propionyl phosphate in the cytosol. PTAALT-RXN (EC 2.3.1.-, 2.3.1.222, 2.3.1.8), encoded by ahe:Arch_1315.
- 1,2-Propanediol + NAD <-> L-Lactaldehyde + NADH + H+ in the cytosol. Propane-1,2-diol:NAD+ oxidoreductase (EC 1.1.1.77), encoded by paus:NCTC13651_02019.
- 2-Hydroxybutyrate + NAD <-> NADH + H+ + 2-Oxobutyrate in the cytosol. 2-Hydroxybutyrate:NAD+ oxidoreductase (EC 1.1.1.27), encoded by soo:FBF35_06645.
- CoA + 2-Oxobutyrate <-> Formate + Propionyl-CoA in the cytosol. 2-Oxobutanoate formate lyase (EC 2.3.1.-, 2.3.1.54), encoded by avu:BK816_04665 or arca:HC352_02225.

Genes: tpy:CQ11_04365, paus:NCTC13651_02019, ahe:Arch_1315, avu:BK816_04665, arca:HC352_02225, soo:FBF35_06645